One subsystem of Path2Models BMID000000140599, a genome-scale metabolic model of Deinococcus geothermalis (strain DSM 11300): 5 reactions and 12 genes.
The model assigns no subsystems; reactions are grouped by the KEGG pathway of their KEGG reaction, so a group may be only a fragment of its pathway. Arrows are two-way because the pipeline did not curate directions.

reaction | equation | compartment | EC | gene rule | PMID
L-Alanine:NAD+ oxidoreductase (deaminating) | H2O + L-alanine zwitterion + NAD(+) <=> H(+) + NADH(2-) + NH4(+) + pyruvate | intracellular | 1.4.1.1 | Dgeo_0771 or Dgeo_1114 or MetaCyc_GHMU_794_MONOMER | -
L-glutamate:NAD+ oxidoreductase (deaminating) | H2O + NAD(+) + L-glutamate <=> H(+) + NADH(2-) + NH4(+) + 2-oxoglutarate | intracellular | 1.4.1.2, 1.4.1.3, 1.4.1.4 | Dgeo_0494 or Dgeo_0495 or Dgeo_1627 or Dgeo_2627 | -
acetyl-CoA:phosphate acetyltransferase | CoA + acetyl phosphate(2-) <=> acetyl-CoA(4-) + phosphate | intracellular | 2.3.1.8 | Dgeo_0051 or MetaCyc_GHMU_50_MONOMER | -
(5-L-glutamyl)-peptide:taurine 5-glutamyltransferase | taurine + (5-L-Glutamyl)-peptide <=> a peptide + 5-Glutamyl-taurine | intracellular | 2.3.2.2 | Dgeo_1141 | -
ATP:acetate phosphotransferase | acetyl phosphate(2-) + ADP <=> acetate + ATP | intracellular | 2.7.2.1, 2.7.2.15 | Dgeo_0052 or MetaCyc_GHMU_51_MONOMER | -

Subsystem: Taurine and hypotaurine metabolism